Nitrogen cycle - Plesiomonas shigelloides
KEGG pathway pshi01310
Organism: Plesiomonas shigelloides (Prokaryotes > Bacteria > Enterobacteria > Plesiomonas)
Genes are placed on KEGG's reference pathway by orthology. The organism may not use every step.
Only part of this genome's gene assignments is listed here.
Class: Pathway map

Dissimilatory nitrate reduction, nitrate => ammonia (module M00530, partly present):
(1) Nitrate => Nitrite. Nitrite + Acceptor + H2O <=> Nitrate + Reduced acceptor (R00798, EC 1.7.99.-). Catalysed by nitrate reductase (cytochrome): napA (SAMEA2665130_1095); nitrate reductase (cytochrome), electron transfer subunit: napB (SAMEA2665130_1098). Alternatively: 2 Ferrocytochrome + Nitrate <=> 2 Ferricytochrome + Nitrite + H2O (R03071, EC 1.9.6.1). Catalysed by nitrate reductase (cytochrome): napA.
(2) Nitrite => Ammonia. Ammonia + 2 H2O + 6 Ferricytochrome c <=> Nitrite + 6 Ferrocytochrome c + 6 H+ (R05712, EC 1.7.2.2). Catalysed by nitrite reductase (cytochrome c-552): nrfA (SAMEA2665130_1554).
